One subsystem of Path2Models BMID000000141740, a genome-scale metabolic model of Catenulispora acidiphila (strain DSM 44928 / NRRL B-24433 / NBRC 102108 / JCM 14897): 22 reactions and 29 genes.
The model assigns no subsystems; reactions are grouped by the KEGG pathway of their KEGG reaction, so a group may be only a fragment of its pathway. Arrows are two-way because the pipeline did not curate directions.

- 2 H(+) + succinate(2-) + NADPH ⇌ 4-oxobutanoate + H2O + NADP(+) in the intracellular. Succinate-semialdehyde:NADP+ oxidoreductase (EC 1.2.1.16, 1.2.1.79), encoded by Caci_1018 or Caci_1995 or Caci_4403 or MetaCyc_GI6Z_1029_MONOMER or MetaCyc_GI6Z_2015_MONOMER.
- 2 H(+) + NADH(2-) + succinate(2-) ⇌ 4-oxobutanoate + H2O + NAD(+) in the intracellular. Succinate-semialdehyde:NAD+ oxidoreductase (EC 1.2.1.16, 1.2.1.24), encoded by Caci_1018 or Caci_1995 or Caci_4403.
- 3,4-dihydroxyphenylethyleneglycol + NAD(+) ⇌ H(+) + NADH(2-) + 3,4-dihydroxymandelaldehyde in the intracellular. 3,4-dihydroxyphenylethyleneglycol:NAD+ oxidoreductase (EC 1.1.1.1), encoded by Caci_1323 or Caci_5895 or Caci_8750.
- H(+) + H2O + dioxygen + noradrenaline ⇌ H(+) + NH4(+) + 3,4-dihydroxymandelaldehyde + hydrogen peroxide in the intracellular. 4-[(1R)-2-Amino-1-hydroxyethyl]-1,2-benzenediol:oxygen oxidoreductase(deaminating)(flavin-containing) (EC 1.4.3.4), encoded by Caci_7142 or Caci_7453.
- H2O + R-adrenaline + dioxygen ⇌ 3,4-dihydroxymandelaldehyde + hydrogen peroxide + methylammonium in the intracellular. 4-[(1R)-1-Hydroxy-2-(methylamino)ethyl]-1,2-benzenediol:oxygen oxidoreductase(deaminating)(flavin-containing) (EC 1.4.3.4), encoded by Caci_7142 or Caci_7453.
- H(+) + H2O + dioxygen + Metanephrine ⇌ H(+) + 3-methoxy-4-hydroxyphenylglycolaldehyde + hydrogen peroxide + methylammonium in the intracellular. L-Metanephrine:oxygen oxidoreductase (deaminating) (flavin-containing) (EC 1.4.3.4), encoded by Caci_7142 or Caci_7453.
- H2O + dioxygen + L-Normetanephrine ⇌ NH4(+) + 3-methoxy-4-hydroxyphenylglycolaldehyde + hydrogen peroxide in the intracellular. L-Normetanephrine:oxygen oxidoreductase (deaminating) (copper-containing) (EC 1.4.3.4), encoded by Caci_7142 or Caci_7453.
- H2O + dopamine + dioxygen ⇌ 3,4-dihydroxyphenylacetaldehyde + NH4(+) + hydrogen peroxide in the intracellular. 4-(2-Aminoethyl)-1,2-benzenediol:oxygen oxidoreductase(deaminating)(flavin-containing) (EC 1.4.3.21, 1.4.3.4, 1.4.3.6, 1.4.9.2), encoded by Caci_7142 or Caci_7453 or Caci_2627.
- H2O + 3-methoxytyramine + dioxygen ⇌ NH4(+) + hydrogen peroxide + (4-hydroxy-3-methoxyphenyl)acetaldehyde in the intracellular. 3-Methoxytyramine:oxygen oxidoreductase (deaminating) (copper-containing) (EC 1.4.3.4), encoded by Caci_7142 or Caci_7453.
- H2O + dioxygen + tyramine ⇌ NH4(+) + hydrogen peroxide + (4-hydroxyphenyl)acetaldehyde in the intracellular. Tyramine:oxygen oxidoreductase(deaminating)(flavin-containing) (EC 1.4.3.21, 1.4.3.22, 1.4.3.4, 1.4.3.6, 1.4.9.2), encoded by Caci_7142 or Caci_7453 or Caci_2627.
- H(+) + NADH(2-) + (4-hydroxyphenyl)acetaldehyde ⇌ 2-(4-hydroxyphenyl)ethanol + NAD(+) in the intracellular. 4-Hydroxyphenylethanol:NAD+ oxidoreductase (EC 1.1.1.1, 1.1.1.90), encoded by Caci_2709 or Caci_6462.
- H(+) + H2O + dioxygen + L-tyrosine zwitterion ⇌ H(+) + NH4(+) + 3-(4-hydroxyphenyl)pyruvate + hydrogen peroxide in the intracellular. L-Tyrosine:oxygen oxidoreductase (deaminating) (EC 1.4.3.2), encoded by Caci_0158 or Caci_5729 or Caci_6030.
- CO(2) + homogentisate ⇌ 3-(4-hydroxyphenyl)pyruvate + dioxygen in the intracellular. 4-Hydroxyphenylpyruvate:oxygen oxidoreductase (hydroxylating,decarboxylating) (EC 1.13.11.27), encoded by Caci_1486 or MetaCyc_GI6Z_1502_MONOMER or MetaCyc_GI6Z_3286_MONOMER.
- 2-oxoglutarate + L-tyrosine zwitterion ⇌ 3-(4-hydroxyphenyl)pyruvate + L-glutamate in the intracellular. L-tyrosine:2-oxoglutarate aminotransferase (EC 2.6.1.1, 2.6.1.5, 2.6.1.57, 2.6.1.9), encoded by Caci_0158 or Caci_5729 or Caci_6030.
- pyruvate + L-tyrosine zwitterion ⇌ 3-(4-hydroxyphenyl)pyruvate + L-alanine zwitterion in the intracellular. L-tyrosine:pyruvate aminotransferase (EC 2.6.1.58), encoded by Caci_0158 or Caci_5729 or Caci_6030.
- H(+) + 4-maleylacetoacetate ⇌ homogentisate + dioxygen in the intracellular. Homogentisate:oxygen 1,2-oxidoreductase (decyclizing) (EC 1.13.11.5), encoded by Caci_1684 or MetaCyc_GI6Z_1704_MONOMER.
- H(+) + 3-maleylpyruvate ⇌ dioxygen + 2,5-dihydroxybenzoate in the intracellular. Gentisate:oxygen 1,2-oxidoreductase (decyclizing) (EC 1.13.11.4), no gene assigned.
- 4-oxobutanoate + pyruvate ⇌ 4-hydroxy-2-ketopimelate in the intracellular. 4-hydroxy-2-oxo-heptandioate succinate semialdehyde-lyase (pyruvate-forming) (EC 4.1.2.-, 4.1.2.n4), encoded by Caci_3914.
- 3-maleylpyruvate ⇌ 3-fumarylpyruvate in the intracellular. 3-Maleylpyruvate cis-trans-isomerase (EC 5.2.1.2, 5.2.1.4), encoded by Caci_5617 or MetaCyc_GI6Z_5653_MONOMER.
- H2O + 3-fumarylpyruvate ⇌ H(+) + pyruvate + fumarate(2-) in the intracellular. 3-fumarylpyruvate fumarylhydrolase (EC 3.7.1.-, 3.7.1.20, 3.7.1.5), encoded by Caci_6464.
- H2O + 4-fumarylacetoacetate(2-) ⇌ H(+) + acetoacetate + fumarate(2-) in the intracellular. 4-fumarylacetoacetate fumarylhydrolase (EC 3.7.1.2), encoded by Caci_1686 or MetaCyc_GI6Z_1706_MONOMER.
- H(+) + S-adenosyl-L-homocysteine + Hordenine ⇌ S-adenosyl-L-methionine + N-methyltyraminium in the intracellular. R03943 (EC 2.1.1.-), encoded by Caci_1643 or Caci_2325.

Subsystem: Tyrosine metabolism